One subsystem of EMBL GEMs Neisseria meningitidis MC58, a genome-scale metabolic model of Neisseria meningitidis MC58: 14 reactions and 13 genes.
The model file names no subsystems; reactions are grouped by the subsystem or pathway that their identifiers have in BiGG, VMH, KEGG or MetaCyc, so a group may be only a fragment of its pathway.

reaction | equation | compartment | EC | gene rule | PMID
Acetyl-CoA carboxylase | Acetyl-CoA + ATP + Bicarbonate -> ADP + H+ + Malonyl-CoA + Phosphate | cytosol | 6.4.1.2 | (NP_273721.1 and NP_274168.1 and NP_274856.1 and NP_274857.1) or (NP_273721.1 and NP_274204.1 and NP_274856.1 and NP_274857.1) | -
Malonyl-CoA-ACP transacylase | Acyl carrier protein + Malonyl-CoA <-> CoA + Malonyl-[acyl-carrier protein] | cytosol | 2.3.1.86 | NP_274912.1 or (NP_273277.1 and NP_274912.1) | -
Fatty acid biosynthesis (n-C12:0) | Acetoacetyl-ACP + 14 H+ + 4 Malonyl-[acyl-carrier protein] + 10 NADPH -> 4 Acyl carrier protein + 4 CO2 + Dodecanoyl-ACP (n-C12:0ACP) + 5 H2O + 10 NADP+ | cytosol | - | NP_273237.1 and NP_273276.1 and NP_273385.1 and NP_274915.1 | -
Acetyl-CoA ACP transacylase | Acyl carrier protein + Acetyl-CoA <-> Acetyl-ACP + CoA | cytosol | 2.3.1.86 | NP_273276.1 or NP_274910.1 or (NP_273277.1 and NP_274910.1) | -
Beta-ketoacyl-ACP synthase | Acetyl-ACP + H+ + Malonyl-[acyl-carrier protein] -> Acyl carrier protein + Acetoacetyl-ACP + CO2 | cytosol | 2.3.1.86 | NP_273276.1 or NP_274707.1 or NP_274910.1 | -
Fatty acid biosynthesis (n-C14:0) | Acetoacetyl-ACP + 17 H+ + 5 Malonyl-[acyl-carrier protein] + 12 NADPH -> 5 Acyl carrier protein + 5 CO2 + 6 H2O + Myristoyl-ACP (n-C14:0ACP) + 12 NADP+ | cytosol | - | NP_273237.1 and NP_273276.1 and NP_273385.1 and NP_274915.1 | -
Fatty acid biosynthesis (n-C16:0) | Acetoacetyl-ACP + 20 H+ + 6 Malonyl-[acyl-carrier protein] + 14 NADPH -> 6 Acyl carrier protein + 6 CO2 + 7 H2O + 14 NADP+ + Palmitoyl-ACP (n-C16:0ACP) | cytosol | - | NP_273237.1 and NP_273276.1 and NP_273385.1 and NP_274915.1 | -
3-hydroxy-myristoyl-ACP synthesis | Dodecanoyl-ACP (n-C12:0ACP) + 2 H+ + Malonyl-[acyl-carrier protein] + NADPH -> (R)-3-Hydroxytetradecanoyl-[acyl-carrier protein] + Acyl carrier protein + CO2 + NADP+ | cytosol | - | NP_273276.1 and NP_274915.1 | -
Beta-ketoacyl-ACP synthase (2) | Acetyl-CoA + H+ + Malonyl-[acyl-carrier protein] -> Acetoacetyl-ACP + CO2 + CoA | cytosol | 2.3.1.180 | NP_273276.1 or NP_274910.1 | -
Malonyl-ACP decarboxylase | H+ + Malonyl-[acyl-carrier protein] -> Acetyl-ACP + CO2 | cytosol | 4.1.1.87 | NP_273276.1 or NP_274910.1 | -
Acyl-CoA dehydrogenase (tetradecanoyl-CoA) | FAD + Tetradecanoyl-CoA (n-C14:0CoA) <-> FADH2 + Trans-Tetradec-2-enoyl-CoA | cytosol | 1.3.99.3 | - | -
3-cis-2-trans-enoyl-CoA isomerase | Tetradecenoyl-CoA (n-C14:1CoA) <-> Trans-Tetradec-2-enoyl-CoA | cytosol | 5.3.3.8 | - | -
Acyl-CoA dehydrogenase (octadecanoyl-CoA) | FAD + Stearoyl-CoA (n-C18:0CoA) <-> FADH2 + Trans-Octadec-2-enoyl-CoA | cytosol | - | - | -
3-cis-2-trans-enoyl-CoA isomerase | Octadecenoyl-CoA (n-C18:1CoA) <-> Trans-Octadec-2-enoyl-CoA | cytosol | 5.3.3.8 | - | -

Genes: NP_273721.1, NP_274168.1, NP_274856.1, NP_274857.1, NP_274204.1, NP_273276.1, NP_274910.1, NP_273277.1, NP_273237.1, NP_273385.1, NP_274915.1, NP_274707.1, NP_274912.1

Subsystem: Membrane Lipid Metabolism